B_ovatus (behzadk/ParaGEM): Transport, extracellular
Organism: an organism or community that the file does not name
42 reactions and 20 genes.
The model file names no subsystems; reactions are grouped by the subsystem or pathway that their identifiers have in BiGG, VMH, KEGG or MetaCyc, so a group may be only a fragment of its pathway.

1. Acetaldehyde reversible transport (ACALDt)
   Acetaldehyde [extracellular space] <=> Acetaldehyde [cytosol]
   Genes: none (spontaneous)

2. Adenine transport in via proton symport (ADEt2)
   Adenine [extracellular space] + H+ [extracellular space] => Adenine [cytosol] + H+ [cytosol]
   Genes: EDO09419_1

3. L alanine reversible transport via proton symport (ALAt2r)
   L-Alanine [extracellular space] + H+ [extracellular space] <=> L-Alanine [cytosol] + H+ [cytosol]
   Genes: EDO09423_1

4. D arabinose reversible transport (ARAB_Dt)
   D Arabinose [extracellular space] <=> D Arabinose [cytosol]

5. L-asparate transport via proton symport (3 H) (ASPt2_3)
   L-Aspartate [extracellular space] + 3 H+ [extracellular space] => L-Aspartate [cytosol] + 3 H+ [cytosol]
   Genes: EDO13319_1

6. Benzoate transport (diffusion) (BZt)
   Benzoate [extracellular space] <=> Benzoate [cytosol]
   Genes: none (spontaneous)

7. Choline transport via proton symport (CHLt2)
   Choline [extracellular space] + H+ [extracellular space] <=> Choline [cytosol] + H+ [cytosol]

8. CO2 transporter via diffusion (CO2t)
   CO2 [extracellular space] <=> CO2 [cytosol]
   Genes: none (spontaneous)

9. Deoxyadenosine transport in via proton symport (DADNt2)
   Deoxyadenosine [extracellular space] + H+ [extracellular space] => Deoxyadenosine [cytosol] + H+ [cytosol]
   Genes: EDO09272_1

10. M-diaminopimelic acid ABC transport (DAPabc)
   ATP [cytosol] + H2O [cytosol] + Meso-2,6-Diaminoheptanedioate [extracellular space] => Meso-2,6-Diaminoheptanedioate [cytosol] + ADP [cytosol] + H+ [cytosol] + Phosphate [cytosol]

11. Deoxycytidine transport in via proton symport (DCYTt2)
   Deoxycytidine [extracellular space] + H+ [extracellular space] => Deoxycytidine [cytosol] + H+ [cytosol]
   Genes: EDO09272_1

12. Deoxyguanosine transport in via proton symport (DGSNt2)
   Deoxyguanosine [extracellular space] + H+ [extracellular space] => Deoxyguanosine [cytosol] + H+ [cytosol]
   Genes: EDO09272_1

13. Deoxyinosine transport in via proton symport (DINSt2)
   Deoxyinosine [extracellular space] + H+ [extracellular space] => Deoxyinosine [cytosol] + H+ [cytosol]
   Genes: EDO09272_1

14. D lactate transport via proton symport (D_LACt2)
   H+ [extracellular space] + D-Lactate [extracellular space] <=> H+ [cytosol] + D-Lactate [cytosol]
   Genes: EDO09761_1

15. Deoxyribose transport via ABC system (DRIBabc)
   ATP [cytosol] + H2O [cytosol] + Deoxyribose [extracellular space] => ADP [cytosol] + H+ [cytosol] + Phosphate [cytosol] + Deoxyribose [cytosol]

16. Deoxyuridine transport in via proton symport (DURIt2)
   Deoxyuridine [extracellular space] + H+ [extracellular space] => Deoxyuridine [cytosol] + H+ [cytosol]
   Genes: EDO09272_1

17. L-fucose transport via proton symport (FUCt)
   L-Fucose [extracellular space] + H+ [extracellular space] <=> L-Fucose [cytosol] + H+ [cytosol]
   Genes: EDO10408_1

18. Fumarate transport via proton symport (3 H) (FUMt2_3)
   Fumarate [extracellular space] + 3 H+ [extracellular space] => Fumarate [cytosol] + 3 H+ [cytosol]
   Genes: EDO13319_1

19. D-glucose transport in via proton symport (GLCt2)
   D-Glucose [extracellular space] + H+ [extracellular space] => D-Glucose [cytosol] + H+ [cytosol]
   Genes: EDO10765_1

20. Glycolate transport via proton symport, reversible (GLYCLTt2r)
   Glycolate [extracellular space] + H+ [extracellular space] <=> Glycolate [cytosol] + H+ [cytosol]

21. Guanosine transport in via proton symport (GSNt2)
   Guanosine [extracellular space] + H+ [extracellular space] => Guanosine [cytosol] + H+ [cytosol]
   Genes: EDO09272_1

22. Guanine reversible transport via proton symport (GUAt2r)
   Guanine [extracellular space] + H+ [extracellular space] => Guanine [cytosol] + H+ [cytosol]
   Genes: EDO09419_1

23. H2O transport via diffusion (H2Ot)
   H2O [extracellular space] <=> H2O [cytosol]
   Genes: EDO09704_1 (can also be spontaneous)

24. H2St
   Hydrogen sulfide [extracellular space] <=> Hydrogen sulfide [cytosol]
   Genes: none (spontaneous)

25. Potassium reversible transport  via proton symport (Kt2r)
   H+ [extracellular space] + Potassium [extracellular space] => H+ [cytosol] + Potassium [cytosol]
   Genes: EDO09440_1 or EDO09585_1 or EDO09620_1 or (EDO09029_1 and EDO09440_1) or (EDO09619_1 and EDO09620_1)

26. Lactose transport via proton symport (LCTSt)
   H+ [extracellular space] + Lactose [extracellular space] <=> H+ [cytosol] + Lactose [cytosol]

27. Malate transport via proton symport (3 H) (MALt2_3)
   3 H+ [extracellular space] + L-Malate [extracellular space] => 3 H+ [cytosol] + L-Malate [cytosol]
   Genes: EDO13319_1

28. Maltotetraose transport via ABC system (MALTTTRabc), EC 3.6.3
   ATP [cytosol] + H2O [cytosol] + Maltotetraose [extracellular space] => ADP [cytosol] + H+ [cytosol] + Maltotetraose [cytosol] + Phosphate [cytosol]

29. Melibiose transport in via symport (MELIBt2)
   H+ [extracellular space] + Melibiose [extracellular space] => H+ [cytosol] + Melibiose [cytosol]

30. Nicotinic acid transport (NACt)
   Nicotinate [extracellular space] => Nicotinate [cytosol]

31. Sodium proton antiporter  HNA is 11 (NAt3_1)
   Sodium [cytosol] + H+ [extracellular space] => H+ [cytosol] + Sodium [extracellular space]
   Genes: EDO10401_1 or EDO11888_1 or EDO13039_1

32. Ammonia reversible transport (NH4t)
   Ammonium [extracellular space] <=> Ammonium [cytosol]
   Genes: none (spontaneous)

33. Phosphate reversible transport via symport (PIt2r)
   H+ [extracellular space] + Phosphate [extracellular space] <=> H+ [cytosol] + Phosphate [cytosol]
   Genes: EDO09586_1

34. L proline reversible transport via proton symport (PROt2r)
   H+ [extracellular space] + L-Proline [extracellular space] <=> H+ [cytosol] + L-Proline [cytosol]
   Genes: EDO13017_1

35. Putrescine/ornithine antiporter (PTRCORNt7)
   Ornithine [cytosol] + Putrescine [extracellular space] <=> Putrescine [cytosol] + Ornithine [extracellular space]

36. SO4t4 2 (SO4t4_2)
   2 Sodium [extracellular space] + Sulfate [extracellular space] => 2 Sodium [cytosol] + Sulfate [cytosol]
   Genes: EDO10328_1

37. Spermidine transport out via proton antiport (SPMDt3)
   Spermidine [cytosol] + H+ [extracellular space] => H+ [cytosol] + Spermidine [extracellular space]

38. Succintate transport via proton symport (3 H) (SUCCt2_3)
   3 H+ [extracellular space] + Succinate [extracellular space] => 3 H+ [cytosol] + Succinate [cytosol]
   Genes: EDO13319_1

39. Succinate transport via proton symport (SUCCt2r)
   H+ [extracellular space] + Succinate [extracellular space] <=> H+ [cytosol] + Succinate [cytosol]
   Genes: EDO13319_1

40. Uracil transport via facilated diffusion (URAt)
   Uracil [extracellular space] <=> Uracil [cytosol]
   Genes: EDO11889_1

41. Uridine transport in via proton symport (URIt2)
   H+ [extracellular space] + Uridine [extracellular space] => H+ [cytosol] + Uridine [cytosol]
   Genes: EDO09272_1

42. Xanthosine transport in via proton symport (XTSNt2)
   H+ [extracellular space] + Xanthosine [extracellular space] <=> H+ [cytosol] + Xanthosine [cytosol]
   Genes: EDO09272_1

Genes: EDO09419_1, EDO09423_1, EDO13319_1, EDO09272_1, EDO09761_1, EDO10408_1, EDO10765_1, EDO09704_1, EDO09440_1, EDO09585_1, EDO09620_1, EDO09029_1, EDO09619_1, EDO10401_1, EDO11888_1, EDO13039_1, EDO09586_1, EDO13017_1, EDO10328_1, EDO11889_1